Arginine and proline metabolism - Streptomyces sp. ID38640
KEGG pathway stid00330
Organism: Streptomyces sp. ID38640 (Prokaryotes > Bacteria > Actinomycetota > Streptomyces)
Projected from a reference pathway through KEGG orthologs, so not all of it need apply to this organism.
Only part of this genome's gene assignments is listed here.
Class: Metabolism > Amino acid metabolism

## Reactions
- L-Arginine => Agmatine. L-Arginine <=> Agmatine + CO2 (R00566, EC 4.1.1.19). Catalysed by arginine decarboxylase: G7Z12_00905; arginine decarboxylase: G7Z12_37015.
- L-Ornithine <=> L-Glutamate 5-semialdehyde. L-Ornithine + 2-Oxoglutarate <=> L-Glutamate 5-semialdehyde + L-Glutamate (R00667, EC 2.6.1.13). Catalysed by ornithine--oxo-acid transaminase: G7Z12_05620, rocD (G7Z12_13830).
- L-erythro-4-Hydroxyglutamate => (4R)-4-Hydroxy-2-oxoglutarate. L-erythro-4-Hydroxyglutamate + 2-Oxoglutarate <=> (4R)-4-Hydroxy-2-oxoglutarate + L-Glutamate (R05052, EC 2.6.1.1). Catalysed by aspartate aminotransferase: G7Z12_19215.

## Other genes on the map
- speB (G7Z12_24160): guanidinobutyrase / D-arginase [K25365; EC 3.5.3.7, 3.5.3.10]

## Modules complete in this genome
- Proline metabolism (M00972)
